# Bacterial chemotaxis - Pseudomonas aeruginosa M18
KEGG pathway paf02030
Organism: Pseudomonas aeruginosa M18 (Prokaryotes > Bacteria > other Gammaproteobacteria > Pseudomonas)
Projected from a reference pathway through KEGG orthologs, so not all of it need apply to this organism.
Class: Cellular Processes > Cell motility

Chemotaxis is the process by which cells sense chemical gradients in their environment and then move towards more favorable conditions. In chemotaxis, events at the receptors control autophosphorylation of the CheA histidine kinase, and the phosphohistidine is the substrate for the response regulator CheY, which catalyzes the transfer of the phosphoryl group to a conserved aspartate. The resulting CheY-P can interact with the switch mechanism in the motor. This interaction causes a change in behavior, such as in direction or speed of rotation of flagella.

Interactions and regulation (reference wiring, genes placed by orthology)
Key: -> activation, -| inhibition, => induced expression, =| repressed expression, --- binding, -+- dissociation, ..> indirect effect, -/- lost interaction, ... state change.
PAM18_0178 [cheA]/PAM18_3673 [cheA] -> cheY/PAM18_0179 [cheY]; PAM18_0173 [cheB]/PAM18_3672 [cheB]; PAM18_1616 [cheV] (phosphorylation)
PAM18_0173 [cheB]/PAM18_3672 [cheB] -> aer2 group (aer2, pctC, PAM18_0180 [mcp], PAM18_2042 [mcp], PAM18_2320 [mcp], PAM18_2322 [mcp], PAM18_2420 [mcp], PAM18_2476 [mcp], PAM18_3109 [mcp], PAM18_3400 [mcp], PAM18_3439 [mcp], PAM18_3708 [mcp], PAM18_3780 [mcp], PAM18_4380 [mcp], PAM18_4611 [mcp], PAM18_4728 [mcp], PAM18_4955 [mcp], PAM18_5026 [mcp], PAM18_5187 [mcp]); aer (demethylation, inhibition)
aer -> the complex of PAM18_0177 [cheW]/PAM18_3667 [cheW]/PAM18_3668 [cheW] + PAM18_0178 [cheA]/PAM18_3673 [cheA]
aer2 group -> the complex of PAM18_0177 [cheW]/PAM18_3667 [cheW]/PAM18_3668 [cheW] + PAM18_0178 [cheA]/PAM18_3673 [cheA]
cheY/PAM18_0179 [cheY] ..> the complex of fliN + fliM + fliG
the complex of fliN + fliM + fliG ..> the complex of motC/motA + motD/motB
PAM18_0174 [cheD] -> aer2 group; aer
PAM18_0175 [cheR]/PAM18_1617 [cheR] -> aer2 group; aer (methylation, inhibition)
cheZ -| cheY/PAM18_0179 [cheY] (dephosphorylation)
fliN -| cheY/PAM18_0179 [cheY] (dephosphorylation)
D-Ribose -> rbsB
Dipeptide -> PAM18_4587 [dppA] group (PAM18_4587 [dppA], PAM18_4588 [dppA], PAM18_4591 [dppA], PAM18_4593 [dppA], PAM18_5437 [dppA])

Genes
aer2 (PAM18_0176): aerotaxis transducer Aer2 [K03406]
PAM18_0180: putative chemotaxis transducer [K03406]
PAM18_2042: putative chemotaxis transducer [K03406]
PAM18_2320: putative chemotaxis transducer [K03406]
PAM18_2322: putative chemotaxis transducer [K03406]
PAM18_2420: putative chemotaxis transducer [K03406]
PAM18_2476: putative chemotaxis transducer [K03406]
PAM18_3109: putative chemotaxis transducer [K03406]
PAM18_3400: putative chemotaxis transducer [K03406]
PAM18_3439: putative chemotaxis transducer [K03406]
PAM18_3708: putative chemotaxis transducer [K03406]
PAM18_3780: putative chemotaxis transducer [K03406]
PAM18_4380: putative chemotaxis transducer [K03406]
pctC (PAM18_4396): chemotactic transducer PctC [K03406]
pctC (PAM18_4398): chemotactic transducer PctC [K03406]
pctC (PAM18_4399): chemotactic transducer PctC [K03406]
PAM18_4611: putative chemotaxis transducer [K03406]
PAM18_4728: putative chemotaxis transducer [K03406]
PAM18_4955: putative chemotaxis transducer [K03406]
PAM18_5026: putative chemotaxis transducer [K03406]
PAM18_5187: putative chemotaxis transducer [K03406]
aer (PAM18_3487): aerotaxis receptor Aer [K03776]
rbsB (PAM18_3099): binding protein component precursor of ABC ribose transporter [K10439]
PAM18_4587: putative binding protein component of ABC transporter [K12368]
PAM18_4588: putative binding protein component of ABC transporter [K12368]
PAM18_4591: putative binding protein component of ABC transporter [K12368]
PAM18_4593: putative binding protein component of ABC transporter [K12368]
PAM18_5437: putative binding protein component of ABC dipeptide transporter [K12368]
PAM18_0178: putative two-component sensor [K03407; EC 2.7.13.3]
PAM18_3673: putative two-component sensor [K03407; EC 2.7.13.3]
PAM18_0177: putative purine-binding chemotaxis protein [K03408]
PAM18_3667: putative purine-binding chemotaxis protein [K03408]
PAM18_3668: putative CheW domain protein [K03408]
PAM18_0179: putative two-component response regulator [K03413]
cheY (PAM18_3675): two-component response regulator CheY [K03413]
cheZ (PAM18_3674): chemotaxis protein CheZ [K03414]
PAM18_0173: chemotaxis-specific methylesterase [K03412; EC 3.1.1.61, 3.5.1.44]
PAM18_3672: chemotaxis-specific methylesterase [K03412; EC 3.1.1.61, 3.5.1.44]
PAM18_1616: putative chemotaxis protein [K03415]
PAM18_0174: putative chemotaxis protein [K03411; EC 3.5.1.44]
PAM18_0175: putative chemotaxis protein methyltransferase [K00575; EC 2.1.1.80]
PAM18_1617: putative chemotaxis protein methyltransferase [K00575; EC 2.1.1.80]
fliG (PAM18_3932): flagellar motor switch protein G [K02410]
fliM (PAM18_3688): flagellar motor switch protein FliM [K02416]
fliN (PAM18_3687): flagellar motor switch protein [K02417]
motC (PAM18_3671): flagellar motor protein [K02556]
motA (PAM18_5065): flagellar motor protein MotA [K02556]
motD (PAM18_3670): flagellar motor protein MotD [K02557]
motB (PAM18_5064): flagellar motor protein MotB [K02557]
